Aminosugar metabolism in Prevotella melaninogenica ATCC 25845
Subsystem of AGORA 1.03 Prevotella melaninogenica ATCC 25845, a genome-scale metabolic model of Prevotella melaninogenica ATCC 25845. It holds 13 reactions and 17 genes.

1. N-Acetylneuraminate lyase, EC 4.1.3.3
   N-acetylneuraminate -> N-acetyl-D-mannosamine + pyruvate  (cytosol)
   Genes: g.2241.peg.544 or g.2241.peg.544

2. N-Acetylglucosamine 2-Epimerase, EC 5.1.3.8
   N-acetyl-D-glucosamine <-> N-acetyl-D-mannosamine  (cytosol)
   Genes: g.2241.peg.2030

3. UDP-N-acetyl-D-glucosamine 2-epimerase (Hydrolysis), EC 3.2.1.183, 5.1.3.14, 5.1.3.7
   Water + UDP-N-acetyl-alpha-D-glucosamine(2-) <-> N-acetyl-D-mannosamine + proton + UDP  (cytosol)
   Genes: g.2241.peg.1957

4. Hexosaminidase, EC 3.2.1.52
   N,N-diacetylchitobiose + Water <-> 2 N-acetyl-D-glucosamine  (cytosol)
   Genes: g.2241.peg.1302 or g.2241.peg.611 or g.2241.peg.1440 or g.2241.peg.750

5. N-Acetyl-D-glucosamine amidohydrolase
   N-acetyl-D-glucosamine + Water -> acetate + D-Glucosamine  (cytosol)
   Genes: g.2241.peg.2285

6. CDPglucose 4,6-hydro-lyase
   CDPglucose -> CDP-4-dehydro-6-deoxy-D-glucose + Water  (cytosol)
   Genes: g.2241.peg.424

7. UDP-N-Acetylglucosamine Diphosphorylase, EC 2.7.7.23
   N-Acetyl-D-glucosamine 1-phosphate + proton + UTP -> Diphosphate + UDP-N-acetyl-alpha-D-glucosamine(2-)  (cytosol)
   Genes: unknown gene

8. UDP-N-acetylglucosamine 2-epimerase, EC 5.1.3.14
   UDP-N-acetyl-alpha-D-glucosamine(2-) <-> UDP-N-acetyl-D-mannosamine  (cytosol)
   Genes: g.2241.peg.1957

9. UDP-N-Acetylglucosamine 4-Epimerase, EC 5.1.3.2, 5.1.3.7
   UDP-N-acetyl-alpha-D-glucosamine(2-) <-> UDP-N-acetyl-D-galactosamine(2-)  (cytosol)
   Genes: g.2241.peg.2060 or g.2241.peg.967

10. UDP-N-acetylglucosamine acyltransferase, EC 2.3.1.129
   (R)-3-Hydroxytetradecanoyl-[acyl-carrier protein] + UDP-N-acetyl-alpha-D-glucosamine(2-) <-> acyl carrier protein + UDP-3-O-(3-hydroxytetradecanoyl)-N-acetylglucosamine  (cytosol)
   Genes: g.2241.peg.2230 or g.2241.peg.1625

11. UDP-N-acetylglucosamine 1-carboxyvinyltransferase (EC 2.5.1.7)
   Phosphoenolpyruvate + UDP-N-acetyl-alpha-D-glucosamine(2-) <-> hydrogenphosphate + UDP-N-acetyl-3-O-(1-carboxyvinyl)-D-glucosamine  (cytosol)
   Genes: g.2241.peg.1652

12. Glucosamine-6-Phosphate Deaminase, EC 3.5.99.6
   D-Glucosamine 6-phosphate + Water -> D-Fructose 6-phosphate + Ammonium  (cytosol)
   Genes: g.2241.peg.1100 or g.2241.peg.1921

13. Glutamine-Fructose-6-Phosphate Transaminase, EC 2.6.1.16
   D-Fructose 6-phosphate + L-glutamine -> D-Glucosamine 6-phosphate + L-glutamate(1-)  (cytosol)
   Genes: 553174.3.peg.2217